BiGGr 2861806_3: Arginine and proline metabolism
Organism: Escherichia coli O141:H4 (genome 2861806.3)
38 reactions and 39 genes.
The model file names no subsystems; reactions are grouped by the subsystem or pathway that their identifiers have in BiGG, VMH, KEGG or MetaCyc, so a group may be only a fragment of its pathway.

- N(2)-acetyl-L-ornithine + H2O → acetate + L-ornithinium(1+) in the cytosol. acetylornithine deacetylase (EC 3.5.1.14, 3.5.1.16), encoded by KGFGGBIC_04608.
- carbamoyl phosphate(2-) + L-ornithinium(1+) ⇌ L-citrulline + hydron + phosphate in the cytosol. ornithine carbamoyltransferase, encoded by KGFGGBIC_04240 or KGFGGBIC_04240.
- L-aspartate(1-) + ATP(4-) + L-citrulline → adenosine 5'-monophosphate(2-) + (N(omega)-L-arginino)succinate(1-) + hydron + diphosphate(3-) in the cytosol. argininosuccinate synthase (EC 6.3.4.5), encoded by KGFGGBIC_00518.
- (N(omega)-L-arginino)succinate(1-) ⇌ L-argininium(1+) + fumarate(2-) in the cytosol. argininosuccinate lyase (EC 4.3.2.1), encoded by KGFGGBIC_04605.
- L-argininium(1+) + hydron → agmatinium(2+) + CO2 in the cytosol. arginine decarboxylase (EC 4.1.1.19), encoded by KGFGGBIC_04440.
- agmatinium(2+) + H2O → 1,4-butanediammonium + carbamimidic acid in the cytosol. agmatinase (EC 3.5.3.11), encoded by KGFGGBIC_00771.
- 2-oxoglutarate(2-) + 1,4-butanediammonium → 4-ammoniobutanal + L-glutamate(1-) in the cytosol. Putrescine Transaminase (EC 2.6.1.29, 2.6.1.82), encoded by KGFGGBIC_00615.
- 4-ammoniobutanal + H2O + NAD(1-) → gamma-aminobutyric acid + 2 hydron + NADH(2-) in the cytosol. Aminobutyraldehyde dehydrogenase (EC 1.2.1.-, 1.2.1.19, 1.2.1.3), encoded by KGFGGBIC_02471.
- gamma-aminobutyric acid + 2-oxoglutarate(2-) → L-glutamate(1-) + 4-oxobutanoate in the cytosol. 4-aminobutyrate transaminase (EC 2.6.1.19), encoded by KGFGGBIC_01062 or KGFGGBIC_02643.
- N(2)-acetyl-L-ornithine + 2-oxoglutarate(2-) ⇌ 2-acetamido-5-oxopentanoate + L-glutamate(1-) in the cytosol. acetylornithine transaminase (EC 2.6.1.11), encoded by KGFGGBIC_02161 or KGFGGBIC_00337 or KGFGGBIC_01062 or KGFGGBIC_02643.
- 2-acetamido-5-oxopentanoate + NADP(3-) + phosphate ⇌ N-acetyl-L-gamma-glutamyl phosphate(3-) + hydron + NADPH(4-) in the cytosol. N-acetyl-g-glutamyl-phosphate reductase (EC 1.2.1.38), encoded by KGFGGBIC_04607.
- L-gamma-glutamyl phosphate(2-) + hydron + NADPH(4-) → L-glutamic 5-semialdehyde zwitterion + NADP(3-) + phosphate in the cytosol. glutamate-5-semialdehyde dehydrogenase (EC 1.2.1.41), encoded by KGFGGBIC_03802.
- L-glutamic 5-semialdehyde zwitterion → (S)-1-pyrroline-5-carboxylate + H2O + hydron in the cytosol. L-glutamate 5-semialdehyde dehydratase (spontaneous), spontaneous (no gene).
- (S)-S-adenosyl-L-methionine + hydron → S-adenosylmethioninaminium + CO2 in the cytosol. adenosylmethionine decarboxylase (EC 4.1.1.50), encoded by KGFGGBIC_03959.
- S-adenosylmethioninaminium + 1,4-butanediammonium → 5'-S-methyl-5'-thioadenosine + hydron + spermidine(3+) in the cytosol. spermidine synthase (EC 2.5.1.16), encoded by KGFGGBIC_03958.
- 5'-S-methyl-5'-thioadenosine + H2O → S-methyl-5-thio-D-ribofuranose + adenine in the cytosol. methylthioadenosine nucleosidase (EC 3.2.2.16, 3.2.2.9), encoded by KGFGGBIC_03904.
- (S)-1-pyrroline-5-carboxylate + 2 hydron + NADPH(4-) → NADP(3-) + L-proline in the cytosol. pyrroline-5-carboxylate reductase (EC 1.5.1.2), encoded by KGFGGBIC_03707.
- H2O + NADP(3-) + 4-oxobutanoate → 2 hydron + NADPH(4-) + succinate(2-) in the cytosol. succinate-semialdehyde dehydrogenase (NADP) (EC 1.2.1.16, 1.2.1.79), encoded by KGFGGBIC_02384 or KGFGGBIC_01063.
- 2 H2O + 2 hydron + N(2)-(3-carboxylatopropionyl)-L-arginine(1-) → CO2 + 2 ammonium + N(2)-succinyl-L-ornithinate(1-) in the cytosol. Succinylarginine dihydrolase (EC 3.5.3.23), encoded by KGFGGBIC_02164.
- 2-oxoglutarate(2-) + N(2)-succinyl-L-ornithinate(1-) → L-glutamate(1-) + N-succinyl-L-glutamic 5-semialdehyde(2-) in the cytosol. Succinylornithine transaminase (EC 2.6.1.81), encoded by KGFGGBIC_02161.
- ATP(4-) + L-glutamate(1-) → ADP(3-) + L-gamma-glutamyl phosphate(2-) in the cytosol. glutamate 5-kinase (EC 2.7.2.11), encoded by KGFGGBIC_03803.
- acetyl-CoA(4-) + L-glutamate(1-) → N-acetyl-L-glutamate(2-) + coenzyme A(4-) + hydron in the cytosol. N-acetylglutamate synthase (EC 2.3.1.1), encoded by KGFGGBIC_00900.
- N-acetyl-L-glutamate(2-) + ATP(4-) → N-acetyl-L-gamma-glutamyl phosphate(3-) + ADP(3-) in the cytosol. acetylglutamate kinase (EC 2.7.2.8), encoded by KGFGGBIC_04606.
- hydron + L-ornithinium(1+) → CO2 + 1,4-butanediammonium in the cytosol. Ornithine Decarboxylase (EC 4.1.1.17), encoded by KGFGGBIC_00745 or KGFGGBIC_03395.
- H2O + NAD(1-) + N-succinyl-L-glutamic 5-semialdehyde(2-) → 2 hydron + NADH(2-) + N-(3-carboxylatopropanoyl)-L-glutamate(3-) in the cytosol. Succinylglutamic semialdehyde dehydrogenase (EC 1.2.1.71), encoded by KGFGGBIC_02163.
- H2O + N-(3-carboxylatopropanoyl)-L-glutamate(3-) → L-glutamate(1-) + succinate(2-) in the cytosol. Succinylglutamate desuccinylase (EC 3.5.1.96), encoded by KGFGGBIC_02165.
- L-proline + ubiquinone-8 → (S)-1-pyrroline-5-carboxylate + hydron + ubiquinol-8 in the cytosol. Proline dehydrogenase (q8), encoded by KGFGGBIC_03028.
- (S)-1-pyrroline-5-carboxylate + 2 H2O + NAD(1-) → L-glutamate(1-) + hydron + NADH(2-) in the cytosol. 1-pyrroline-5-carboxylate dehydrogenase (EC 1.2.1.88, 1.5.1.12), encoded by KGFGGBIC_03028.
- ATP(4-) + glutathionate(1-) + spermidine(3+) → ADP(3-) + glutathionylspermidinium(2+) + hydron + phosphate in the cytosol. Glutathionylspermidine synthetase (EC 6.3.1.8, 6.3.1.9), encoded by KGFGGBIC_00707.
- glutathionylspermidinium(2+) + H2O → glutathionate(1-) + spermidine(3+) in the cytosol. Glutathionylspermidine amidase (EC 3.5.1.-, 3.5.1.78), encoded by KGFGGBIC_00707.
- acetyl-CoA(4-) + spermidine(3+) → N(1)-acetylspermidinium(2+) + coenzyme A(4-) + hydron in the cytosol. Spermidine acetyltransferase (EC 2.3.1.57), encoded by KGFGGBIC_02329.
- acetyl-CoA(4-) + spermidine(3+) → coenzyme A(4-) + hydron + N(8)-acetylspermidinium(2+) in the cytosol. Spermidine acetyltransferase (N8) (EC 2.3.1.57, 2.6.1.29), encoded by KGFGGBIC_02329.
- cadaverine(2+) + S-adenosylmethioninaminium → 5'-S-methyl-5'-thioadenosine + hydron + aminopropylcadaverine(3+) in the cytosol. aminopropylcadaverine synthase (EC 2.5.1, 2.5.1.16), encoded by KGFGGBIC_03958.
- H2O + NAD(1-) + 4-oxobutanoate → 2 hydron + NADH(2-) + succinate(2-) in the cytosol. succinate-semialdehyde dehydrogenase (NAD) (EC 1.2.1.16, 1.2.1.24), encoded by KGFGGBIC_02384.
- L-argininium(1+) + succinyl-CoA(5-) → coenzyme A(4-) + hydron + N(2)-(3-carboxylatopropionyl)-L-arginine(1-) in the cytosol. Arginine succinyltransferase (EC 2.3.1.109), encoded by KGFGGBIC_02162.
- 2 ATP(4-) + L-glutamine + H2O + hydrogencarbonate → 2 ADP(3-) + carbamoyl phosphate(2-) + L-glutamate(1-) + 2 hydron + phosphate in the cytosol. carbamoyl-phosphate synthase (glutamine-hydrolysing) (EC 6.3.5.5), encoded by KGFGGBIC_04044 and KGFGGBIC_04043.
- L-argininium(1+) + hydron → agmatinium(2+) + CO2 in the periplasm. arginine decarboxylase (EC 4.1.1.19), encoded by KGFGGBIC_00770.
- H2O + L-prolinylglycine zwitterion → glycine + L-proline in the cytosol. aminopeptidase (pro-gly), encoded by KGFGGBIC_01313 or KGFGGBIC_03111 or KGFGGBIC_04233 or KGFGGBIC_03808.

Genes: KGFGGBIC_03802, KGFGGBIC_00615, KGFGGBIC_01062, KGFGGBIC_02643, KGFGGBIC_02384, KGFGGBIC_03959, KGFGGBIC_00771, KGFGGBIC_04440, KGFGGBIC_00518, KGFGGBIC_04607, KGFGGBIC_03958, KGFGGBIC_04608, KGFGGBIC_02162, KGFGGBIC_02165, KGFGGBIC_00707, KGFGGBIC_03028, KGFGGBIC_02329, KGFGGBIC_03707, KGFGGBIC_04240, KGFGGBIC_02161, KGFGGBIC_02163, KGFGGBIC_00337, KGFGGBIC_04605, KGFGGBIC_04044, KGFGGBIC_04043, KGFGGBIC_03803, KGFGGBIC_01063, KGFGGBIC_00770, KGFGGBIC_04606, KGFGGBIC_02164, KGFGGBIC_02471, KGFGGBIC_03904, KGFGGBIC_00900, KGFGGBIC_00745, KGFGGBIC_03395, KGFGGBIC_01313, KGFGGBIC_03111, KGFGGBIC_04233, KGFGGBIC_03808